One subsystem of AGORA2 Actinomyces sp ICM39, a genome-scale metabolic model of Actinomyces sp ICM39, version 2.01: 8 reactions and 6 genes.

1. anthranilate synthase, EC 4.1.3.27
   chorismate + L-glutamine => anthranilate + L-glutamate + H+ + Pyruvate  (cytosol)
   Genes: HMPREF1137_RS06935 and HMPREF1137_RS02565

2. anthranilate phosphoribosyltransferase, EC 2.4.2.18
   anthranilate + 5-Phospho-alpha-D-ribose 1-diphosphate => Diphosphate + N-(5-Phospho-D-ribosyl)anthranilate  (cytosol)
   Genes: HMPREF1137_RS02840

3. phosphoribosylanthranilate isomerase, EC 5.3.1.24
   N-(5-Phospho-D-ribosyl)anthranilate <=> 1-(2-Carboxyphenylamino)-1-deoxy-D-ribulose 5-phosphate  (cytosol)

4. indole-3-glycerol-phosphate synthase, EC 4.1.1.48
   1-(2-Carboxyphenylamino)-1-deoxy-D-ribulose 5-phosphate + H+ => C-(3-Indolyl)-glycerol 3-phosphate + CO2 + H2O  (cytosol)
   Genes: HMPREF1137_RS06930

5. tryptophan synthase (indoleglycerol phosphate), EC 4.2.1.20
   C-(3-Indolyl)-glycerol 3-phosphate + L-serine => Glyceraldehyde 3-phosphate + H2O + L-tryptophan  (cytosol)
   Genes: HMPREF1137_RS06925 and HMPREF1137_RS06920

6. (1S,2R)-1-C-(indol-3-yl)glycerol 3-phosphate, EC 4.2.1.20
   C-(3-Indolyl)-glycerol 3-phosphate <=> Glyceraldehyde 3-phosphate + Indole  (cytosol)
   Genes: HMPREF1137_RS06920 and HMPREF1137_RS06925

7. tryptophan synthase (indole), EC 4.2.1.122, 4.2.1.20
   Indole + L-serine => H2O + L-tryptophan  (cytosol)
   Genes: HMPREF1137_RS06925 and HMPREF1137_RS06920

8. anthranilate synthase 2, EC 4.1.3.27
   chorismate + Ammonium => anthranilate + H2O + H+ + Pyruvate  (cytosol)
   Genes: HMPREF1137_RS02565 and HMPREF1137_RS06935

Genes: HMPREF1137_RS02840, HMPREF1137_RS06935, HMPREF1137_RS02565, HMPREF1137_RS06930, HMPREF1137_RS06925, HMPREF1137_RS06920

Subsystem: Tryptophan metabolism